One subsystem of blankName (SysBioChalmers/Yarrowia_Multifactor), a genome-scale metabolic model of Yarrowia lipolytica CLIB122: 12 reactions and 11 genes.

- ATP [mitochondrion] + 3'-dephospho-CoA [mitochondrion] + 2.57974 prot_Q6C296 [cytoplasm] => ADP [mitochondrion] + H+_p+1 [mitochondrion] + CoA [mitochondrion]. dephospho-CoA kinase, encoded by YALI0F09625g.
- 2-acetyllactic acid [mitochondrion] + NADPH [mitochondrion] + H+_p+1 [mitochondrion] + 12.517 prot_Q6CAF8 [cytoplasm] => (R)-2,3-dihydroxy-3-methylbutanoate [mitochondrion] + NADP(+) [mitochondrion]. acetohydroxy acid isomeroreductase, encoded by YALI0D03135g.
- 5,10-methylenetetrahydrofolate [mitochondrion] + H2O [mitochondrion] + 3-methyl-2-oxobutanoate [mitochondrion] + 2.77408 prot_Q6CE35 [cytoplasm] => 2-dehydropantoate [mitochondrion] + THF [mitochondrion]. 3-methyl-2-oxobutanoate hydroxymethyltransferase, encoded by YALI0B18898g.
- ATP + pantetheine + 0.157847 prot_Q6CAG1 => H+_p+1 + ADP + pantetheine 4'-phosphate in the cytoplasm. ATP:pantothenate 4'-phosphotransferase, encoded by YALI0D03069g.
- H+_p+1 + NADPH + 2-dehydropantoate + 0.35014 prot_Q6C0X8 => NADP(+) + (R)-pantoate in the cytoplasm. 2-dehydropantoate 2-reductase, encoded by YALI0F20900g.
- ATP + beta-alanine + (R)-pantoate + 1.08464 prot_Q6CFK9 => H+_p+1 + diphosphate + (R)-pantothenate + AMP in the cytoplasm. pantothenate synthase, encoded by YALI0B06006g.
- H+_p+1 + ATP + pantetheine 4'-phosphate + 0.372439 prot_Q6C8I1 => diphosphate + 3'-dephospho-CoA in the cytoplasm. pantetheine-phosphate adenylyltransferase, encoded by YALI0D19426g.
- ATP + 3'-dephospho-CoA + 2.57974 prot_Q6C296 => H+_p+1 + ADP + CoA in the cytoplasm. dephospho-CoA kinase, encoded by YALI0F09625g.
- H+_p+1 + N-[(R)-4-phosphonopantothenoyl]-L-cysteine + 4.30163 prot_Q6C6T7 + 5.25402 prot_Q6CCV1 => CO2 + pantetheine 4'-phosphate in the cytoplasm. phosphopantothenoylcysteine decarboxylase, encoded by YALI0E06413g and YALI0C06281g.
- ATP + (R)-pantothenate + 2.85325 prot_Q6C7T7 => H+_p+1 + ADP + (R)-4'-phosphopantothenic acid in the cytoplasm. pantothenate kinase, encoded by YALI0D25476g.
- CTP + L-cysteine + (R)-4'-phosphopantothenic acid + 3.66178 prot_Q6CCS2 => H+_p+1 + diphosphate + N-[(R)-4-phosphonopantothenoyl]-L-cysteine + CMP in the cytoplasm. phosphopantothenate-cysteine ligase, encoded by YALI0C06996g.
- ATP + N-pantothenoylcysteine + 6.87579 prot_Q6C7T7 => H+_p+1 + ADP + N-[(R)-4-phosphonopantothenoyl]-L-cysteine in the cytoplasm. ATP:pantothenate 4'-phosphotransferase, encoded by YALI0D25476g.

Subsystem: Pantothenate and CoA biosynthesis